Fatty acid elongation in Desulfotomaculum acetoxidans (strain ATCC 49208 / DSM 771 / VKM B-1644)
Subsystem of Path2Models BMID000000140667, a genome-scale metabolic model of Desulfotomaculum acetoxidans (strain ATCC 49208 / DSM 771 / VKM B-1644). It holds 2 reactions and 3 genes.
The model assigns no subsystems; reactions are grouped by the KEGG pathway of their KEGG reaction, so a group may be only a fragment of its pathway. Arrows are two-way because the pipeline did not curate directions.

1. butanoyl-CoA:acetyl-CoA C-butanoyltransferase, EC 2.3.1.155, 2.3.1.16, 2.3.1.9
   CoA + 3-oxohexanoyl-CoA ⇌ acetyl-CoA(4-) + butanoyl-CoA  (intracellular)
   Genes: Dtox_1701 or Dtox_3319

2. (S)-Hydroxydecanoyl-CoA hydro-lyase, EC 4.2.1.17, 4.2.1.74
   H2O + trans-dec-2-enoyl-CoA ⇌ (S)-3-hydroxydecanoyl-CoA  (intracellular)
   Genes: MetaCyc_GHUF_1750_MONOMER

Genes: Dtox_1701, Dtox_3319, MetaCyc_GHUF_1750_MONOMER